A KEGG organism pathway
Organism: Collinsella aerofaciens (Prokaryotes > Bacteria > Actinomycetota > Collinsella)
The steps and any description are KEGG's general ones. This genome's genes are matched to them by orthology.

## Reactions
* Acetaldehyde => Acetyl-CoA. Acetaldehyde + CoA + NAD+ <=> Acetyl-CoA + NADH + H+ (R00228, EC 1.2.1.10). Catalysed by acetaldehyde dehydrogenase / alcohol dehydrogenase: CSV91_03400.
* 2-Carboxy-2,5-dihydro-5-oxofuran-2-acetate => 2-Oxo-2,3-dihydrofuran-5-acetate. 2-Carboxy-2,5-dihydro-5-oxofuran-2-acetate <=> 2-Oxo-2,3-dihydrofuran-5-acetate + CO2 (R03470, EC 4.1.1.44). Catalysed by 4-carboxymuconolactone decarboxylase: CSV91_00035.
* Phenol => 4-Hydroxybenzoate. 4-Hydroxybenzoate <=> Phenol + CO2 (R01238, EC 4.1.1.61). Catalysed by flavin prenyltransferase: CSV91_07065.
* 1-Hydroxymethylnaphthalene => 1-Naphthaldehyde. 1-Hydroxymethylnaphthalene + NAD+ <=> 1-Naphthaldehyde + NADH + H+ (R06917, EC 1.1.1.1). Catalysed by acetaldehyde dehydrogenase / alcohol dehydrogenase: CSV91_03400.
* (2-Naphthyl)methanol => 2-Naphthaldehyde. (2-Naphthyl)methanol + NAD+ <=> 2-Naphthaldehyde + NADH + H+ (R06927, EC 1.1.1.1). Catalysed by acetaldehyde dehydrogenase / alcohol dehydrogenase: CSV91_03400.

Name of this pathway: Degradation of aromatic compounds - Collinsella aerofaciens
KEGG pathway caer01220
Class: Pathway map

Microorganisms are known to be capable of degrading diverse chemical substances including man-made chemicals in the environment that are mostly aromatic compounds. This diagram illustrates combination patterns of reaction modules for biodegradation of aromatic compounds, consisting of three main types of ring dihydroxylation modules, followed by meta- or ortho-cleavage modules, together with an optional preprocessing module for converting methyl group to carboxyl group on the aromatic ring.
